De Novo Triacylglycerol Biosynthesis TG(21:0/14:0/a-13:0) (SMP0035348, PW036250)

Organism: Homo sapiens
Category: Metabolic

Description:
A triglyceride (TG, triacylglycerol, TAG, or triacylglyceride) is an ester derived from glycerol and three fatty acids. Triglycerides are the main constituents of body fat in humans and other animals, as well as vegetable fat. They are also present in the blood to enable the bidirectional transference of adipose fat and blood glucose from the liver, and are a major component of human skin oils. (Wikipedia) De novo biosynthesis of triglycerides is also known as the phosphatidic acid pathway, and it is mainly associated with the liver and adipose tissue. All membrane-localized enzymes are coloured dark green in the image. First, dihydroxyacetone phosphate (or glycerone phosphate) from glycolysis is used by the cytosolic enzyme glycerol-3-phosphate dehydrogenase [NAD(+)] to synthesize sn-glycerol 3-phosphate. Second, the mitochondrial outer membrane enzyme glycerol-3-phosphate acyltransferase esterifies an acyl-group to the sn-1 position of sn-glycerol 3-phosphate to form 1-acyl-sn-glycerol 3-phosphate (lysophosphatidic acid or LPA). The next three steps are localized to the endoplasmic reticulum membrane. The enzyme 1-acyl-sn-glycerol-3-phosphate acyltransferase converts LPA into phosphatidic acid (1,2-diacyl-sn-glycerol 3-phosphate) by esterifying an acyl-group to the sn-2 position of the glycerol backbone. Next, magnesium-dependent phosphatidate phosphatase catalyzes the conversion of phosphatidic acid into diacylglycerol. Last, the enzyme diacylglycerol O-acyltransferase synthesizes triacylglycerol from diacylglycerol and a fatty acyl-CoA.

Reactions:
1. NADH + Dihydroxyacetone phosphate + Hydrogen Ion => NAD + Glycerol 3-phosphate; enzyme: Glycerol-3-phosphate dehydrogenase [NAD(+)], cytoplasmic (GPD1)
2. Heneicosanoyl-CoA + Glycerol 3-phosphate => Coenzyme A + LPA(21:0/0:0); enzyme: Glycerol-3-phosphate acyltransferase 1, mitochondrial (GPAM)
3. LPA(21:0/0:0) + Tetradecanoyl-CoA => Coenzyme A + PA(21:0/14:0); enzyme: 1-acyl-sn-glycerol-3-phosphate acyltransferase alpha (AGPAT1)
4. Water + PA(21:0/14:0) => DG(21:0/14:0/0:0) + Phosphate; enzyme: Phosphatidate phosphatase LPIN1 (LPIN1)
5. Anteisotridecanoyl-CoA + DG(21:0/14:0/0:0) => Coenzyme A + TG(21:0/14:0/a-13:0); enzyme: Diacylglycerol O-acyltransferase 1 (DGAT1)

Linked pathways:
Glycolysis via Dihydroxyacetone phosphate

Proteins:
Glycerol-3-phosphate acyltransferase 1, mitochondrial (GPAM, Q9HCL2); Glycerol-3-phosphate dehydrogenase [NAD(+)], cytoplasmic (GPD1, P21695); 1-acyl-sn-glycerol-3-phosphate acyltransferase alpha (AGPAT1, Q99943); Diacylglycerol O-acyltransferase 1 (DGAT1, O75907); Phosphatidate phosphatase LPIN1 (LPIN1, Q14693)

Metabolites:
Anteisotridecanoyl-CoA; Coenzyme A; DG(21:0/14:0/0:0); Dihydroxyacetone phosphate; Glycerol 3-phosphate; Heneicosanoyl-CoA; Hydrogen Ion; LPA(21:0/0:0); NAD; NADH; PA(21:0/14:0); Phosphate; TG(21:0/14:0/a-13:0); Tetradecanoyl-CoA; Water

References:
PMID 18238778, PMID 21873652, PMID 16214399, PMID 8944226, PMID 24549054, PMID 7772607, PMID 14702039, PMID 17974005